Reactions with no subsystem in Homo sapiens (part 8 of 32)
Subsystem of MCF7_ecModel (SysBioChalmers/EnzymeConstrained_humanModels), a genome-scale metabolic model of Homo sapiens. It holds 8118 reactions and 1753 genes.

- pmet_HMR_4002 [cytosol] + 1.98413e-07 prot_P27144 [extracellular] -> AMP [cytosol] + ATP [cytosol]. (No7), encoded by AK4.
- 1.98413e-07 prot_P27144 [extracellular] + pmet_HMR_4004 [mitochondria] -> AMP [mitochondria] + ATP [mitochondria]. (No7), encoded by AK4.
- 1.98413e-07 prot_P27144 [extracellular] + pmet_HMR_4480 [cytosol] -> ATP [cytosol] + dAMP [cytosol]. (No11), encoded by AK4.
- 1.05219e-06 prot_P27144 [extracellular] + pmet_HMR_4002_REV [cytosol] -> 2 ADP [cytosol]. (reversible) (No7), encoded by AK4.
- 1.05219e-06 prot_P27144 [extracellular] + pmet_HMR_4004_REV [mitochondria] -> 2 ADP [mitochondria]. (reversible) (No7), encoded by AK4.
- 1.05219e-06 prot_P27144 [extracellular] + pmet_HMR_4480_REV [cytosol] -> ADP [cytosol] + dADP [cytosol]. (reversible) (No11), encoded by AK4.
- -> prot_P27338 in the extracellular. prot_P27338_exchange, encoded by MAOB.
- pmet_HMR_4682 [cytosol] + 0.000187561 prot_P27338 [extracellular] -> H2O2 [cytosol] + NH3 [cytosol] + phenylacetaldehyde [cytosol]. (No1), encoded by MAOB.
- 5.14403e-05 prot_P27338 [extracellular] + pmet_HMR_6751 [cytosol] -> 3-methoxy-4-hydroxyphenylglycolaldehyde [cytosol] + H2O2 [cytosol] + NH3 [cytosol]. (No1), encoded by MAOB.
- 5.14403e-05 prot_P27338 [extracellular] + pmet_HMR_6752 [cytosol] -> 3,4-dihydroxymandelaldehyde [cytosol] + H2O2 [cytosol] + NH3 [cytosol]. (No1), encoded by MAOB.
- -> prot_P27361 in the extracellular. prot_P27361_exchange, encoded by MAPK3.
- pmet_HMR_9577 [cytosol] + 0.000283447 prot_P27361 [extracellular] -> ADP [cytosol] + phosphoprotein [cytosol]. (No72), encoded by MAPK3.
- -> prot_P27448 in the extracellular. prot_P27448_exchange, encoded by MARK3.
- pmet_HMR_9577 [cytosol] + 1.73611 prot_P27448 [extracellular] -> ADP [cytosol] + phosphoprotein [cytosol]. (No43), encoded by MARK3.
- -> prot_P27707 in the extracellular. prot_P27707_exchange, encoded by DCK.
- pmet_HMR_4012 [cytosol] + 0.000694444 prot_P27707 [extracellular] -> ADP [cytosol] + AMP [cytosol]. (No2), encoded by DCK.
- -> prot_P27708 in the extracellular. prot_P27708_exchange, encoded by CAD.
- -> prot_P27986 in the extracellular. prot_P27986_exchange, encoded by PIK3R1.
- pmet_HMR_6555 [cytosol] + 1.73611 prot_P27986 [extracellular] -> ADP [cytosol] + phosphatidylinositol-3,4,5-trisphosphate [cytosol]. (No4), encoded by PIK3R1.
- -> prot_P27987 in the extracellular. prot_P27987_exchange, encoded by ITPKB.
- pmet_HMR_6563 [cytosol] + 0.000252525 prot_P27987 [extracellular] -> 1D-myo-inositol-1,3,4,5-tetrakisphosphate [cytosol] + ADP [cytosol]. (No3), encoded by ITPKB.
- -> prot_P28331 in the extracellular. prot_P28331_exchange, encoded by NDUFS1.
- pmet_HMR_6921 [mitochondria] + 2.37417e-07 prot_P28331 [extracellular] -> 4 H+ [cytosol] + NAD+ [mitochondria] + ubiquinol [mitochondria]. (No2), encoded by NDUFS1.
- -> prot_P28340 in the extracellular. prot_P28340_exchange, encoded by POLD1.
- pmet_HMR_7160 [cytosol] + 0.00677507 prot_P28340 [extracellular] -> DNA [cytosol] + PPi [cytosol]. (No4), encoded by POLD1.
- -> prot_P28482 in the extracellular. prot_P28482_exchange, encoded by MAPK1.
- pmet_HMR_9577 [cytosol] + 0.000283447 prot_P28482 [extracellular] -> ADP [cytosol] + phosphoprotein [cytosol]. (No63), encoded by MAPK1.
- -> prot_P28562 in the extracellular. prot_P28562_exchange, encoded by DUSP1.
- pmet_HMR_7618 [cytosol] + 1.07666e-06 prot_P28562 [extracellular] -> L-tyrosine [cytosol] + Pi [cytosol]. (No24), encoded by DUSP1.
- 1.07666e-06 prot_P28562 [extracellular] + pmet_HMR_9578 [cytosol] -> [protein] [cytosol] + Pi [cytosol]. (No25), encoded by DUSP1.
- -> prot_P28838 in the extracellular. prot_P28838_exchange, encoded by LAP3.
- pmet_HMR_4328 [cytosol] + 2.34808e-06 prot_P28838 [extracellular] -> cysteine [cytosol] + glycine [cytosol]. (No1), encoded by LAP3.
- 2.34808e-06 prot_P28838 + pmet_HMR_4329 -> cysteine + glycine in the extracellular. (No1), encoded by LAP3.
- -> prot_P29074 in the extracellular. prot_P29074_exchange, encoded by PTPN4.
- pmet_HMR_7618 [cytosol] + 1.07666e-06 prot_P29074 [extracellular] -> L-tyrosine [cytosol] + Pi [cytosol]. (No11), encoded by PTPN4.
- -> prot_P29218 in the extracellular. prot_P29218_exchange, encoded by IMPA1.
- pmet_HMR_6540 [cytosol] + 1.71204e-05 prot_P29218 [extracellular] -> inositol [cytosol] + Pi [cytosol]. (No2), encoded by IMPA1.
- 1.71204e-05 prot_P29218 [extracellular] + pmet_HMR_6562 [cytosol] -> inositol [cytosol] + Pi [cytosol]. (No2), encoded by IMPA1.
- 1.71204e-05 prot_P29218 [extracellular] + pmet_HMR_6571 [cytosol] -> inositol [cytosol] + Pi [cytosol]. (No2), encoded by IMPA1.
- -> prot_P29317 in the extracellular. prot_P29317_exchange, encoded by EPHA2.
- pmet_HMR_7617 [cytosol] + 5.05051e-06 prot_P29317 [extracellular] -> tyrosine-phosphate [cytosol] + ADP [cytosol]. (No38), encoded by EPHA2.
- -> prot_P29323 in the extracellular. prot_P29323_exchange, encoded by EPHB2.
- pmet_HMR_7617 [cytosol] + 5.05051e-06 prot_P29323 [extracellular] -> tyrosine-phosphate [cytosol] + ADP [cytosol]. (No31), encoded by EPHB2.
- -> prot_P29350 in the extracellular. prot_P29350_exchange, encoded by PTPN6.
- pmet_HMR_7618 [cytosol] + 1.07666e-06 prot_P29350 [extracellular] -> L-tyrosine [cytosol] + Pi [cytosol]. (No19), encoded by PTPN6.
- -> prot_P29401 in the extracellular. prot_P29401_exchange, encoded by TKT.
- -> prot_P29597 in the extracellular. prot_P29597_exchange, encoded by TYK2.
- pmet_HMR_7617 [cytosol] + 5.05051e-06 prot_P29597 [extracellular] -> tyrosine-phosphate [cytosol] + ADP [cytosol]. (No20), encoded by TYK2.
- -> prot_P30038 in the extracellular. prot_P30038_exchange, encoded by ALDH4A1.
- -> prot_P30041 in the extracellular. prot_P30041_exchange, encoded by PRDX6.
- pmet_HMR_7628 [cytosol] + 1.32749e-08 prot_P30041 [extracellular] -> 2-phenylacetamide [cytosol] + CO2 [cytosol] + H2O [cytosol]. (No1), encoded by PRDX6.
- 2.90259e-07 prot_P30041 [extracellular] + pmet_HMR_4116 [cytosol] -> GSSG [cytosol] + 2 H2O [cytosol]. (No2), encoded by PRDX6.
- 2.90259e-07 prot_P30041 + pmet_HMR_4120 -> GSSG + 2 H2O in the extracellular. (No2), encoded by PRDX6.
- 2.90259e-07 prot_P30041 [extracellular] + pmet_HMR_4121 [mitochondria] -> GSSG [mitochondria] + 2 H2O [mitochondria]. (No2), encoded by PRDX6.
- 1.32749e-08 prot_P30041 [extracellular] + pmet_HMR_0963 [mitochondria] -> 5(S)-HETE [mitochondria] + GSSG [mitochondria] + H2O [mitochondria]. (No1), encoded by PRDX6.
- 2.90259e-07 prot_P30041 [extracellular] + pmet_HMR_4201 [cytosol] -> formaldehyde [cytosol] + 2 H2O [cytosol]. (No1), encoded by PRDX6.
- -> prot_P30043 in the extracellular. prot_P30043_exchange, encoded by BLVRB.
- -> prot_P30044 in the extracellular. prot_P30044_exchange, encoded by PRDX5.
- pmet_HMR_4116 [cytosol] + 2.90259e-07 prot_P30044 [extracellular] -> GSSG [cytosol] + 2 H2O [cytosol]. (No3), encoded by PRDX5.
- 2.90259e-07 prot_P30044 + pmet_HMR_4120 -> GSSG + 2 H2O in the extracellular. (No3), encoded by PRDX5.
- 2.90259e-07 prot_P30044 [extracellular] + pmet_HMR_4121 [mitochondria] -> GSSG [mitochondria] + 2 H2O [mitochondria]. (No3), encoded by PRDX5.
- -> prot_P30048 in the extracellular. prot_P30048_exchange, encoded by PRDX3.
- pmet_HMR_4116 [cytosol] + 2.90259e-07 prot_P30048 [extracellular] -> GSSG [cytosol] + 2 H2O [cytosol]. (No5), encoded by PRDX3.
- 2.90259e-07 prot_P30048 + pmet_HMR_4120 -> GSSG + 2 H2O in the extracellular. (No5), encoded by PRDX3.
- 2.90259e-07 prot_P30048 [extracellular] + pmet_HMR_4121 [mitochondria] -> GSSG [mitochondria] + 2 H2O [mitochondria]. (No5), encoded by PRDX3.
- -> prot_P30049 in the extracellular. prot_P30049_exchange, encoded by ATP5F1D.
- pmet_HMR_6916 [mitochondria] + 1.16713e-06 prot_P30049 [extracellular] -> ATP [mitochondria] + 4 H+ [mitochondria] + H2O [mitochondria]. (No29), encoded by ATP5F1D.
- -> prot_P30084 in the extracellular. prot_P30084_exchange, encoded by ECHS1.
- pmet_HMR_3164 [mitochondria] + 4.90167e-08 prot_P30084 [extracellular] -> (S)-3-hydroxybutyryl-CoA [mitochondria]. (No2), encoded by ECHS1.
- 4.90167e-08 prot_P30084 [extracellular] + pmet_HMR_4735 [mitochondria] -> 3-hydroxypropionyl-CoA [mitochondria]. (No2), encoded by ECHS1.
- 4.90167e-08 prot_P30084 [extracellular] + pmet_HMR_3753 [mitochondria] -> 3-hydroxyisobutyryl-CoA [mitochondria]. (No2), encoded by ECHS1.
- 4.90167e-08 prot_P30084 [extracellular] + pmet_HMR_3785 [mitochondria] -> (S)-3-hydroxy-2-methylbutyryl-CoA [mitochondria]. (No2), encoded by ECHS1.
- 4.90167e-08 prot_P30084 [extracellular] + pmet_HMR_3449 [mitochondria] -> 3(S)-hydroxy-dihomo-gamma-linolenoyl-CoA [mitochondria]. (No2), encoded by ECHS1.
- 4.90167e-08 prot_P30084 [extracellular] + pmet_HMR_3453 [mitochondria] -> 3(S)-hydroxy-(6Z,9Z,12Z)-octadecatrienoyl-CoA [mitochondria]. (No2), encoded by ECHS1.
- 4.90167e-08 prot_P30084 [extracellular] + pmet_HMR_3108 [mitochondria] -> 3-hydroxydocosanoyl-CoA [mitochondria]. (No2), encoded by ECHS1.
- 4.90167e-08 prot_P30084 [extracellular] + pmet_HMR_3112 [mitochondria] -> 3-hydroxyeicosanoyl-CoA [mitochondria]. (No2), encoded by ECHS1.
- 4.90167e-08 prot_P30084 [extracellular] + pmet_HMR_3116 [mitochondria] -> 3-hydroxyoctadecanoyl-CoA [mitochondria]. (No2), encoded by ECHS1.
- 4.90167e-08 prot_P30084 [extracellular] + pmet_HMR_3122 [mitochondria] -> (S)-3-hydroxyhexadecanoyl-CoA [mitochondria]. (No2), encoded by ECHS1.
- 4.90167e-08 prot_P30084 [extracellular] + pmet_HMR_3129 [mitochondria] -> (S)-3-hydroxytetradecanoyl-CoA [mitochondria]. (No2), encoded by ECHS1.
- 4.90167e-08 prot_P30084 [extracellular] + pmet_HMR_3136 [mitochondria] -> (S)-3-hydroxydodecanoyl-CoA [mitochondria]. (No2), encoded by ECHS1.
- 4.90167e-08 prot_P30084 [extracellular] + pmet_HMR_3143 [mitochondria] -> (S)-hydroxydecanoyl-CoA [mitochondria]. (No2), encoded by ECHS1.
- 4.90167e-08 prot_P30084 [extracellular] + pmet_HMR_3150 [mitochondria] -> (S)-hydroxyoctanoyl-CoA [mitochondria]. (No2), encoded by ECHS1.
- 4.90167e-08 prot_P30084 [extracellular] + pmet_HMR_3157 [mitochondria] -> (S)-hydroxyhexanoyl-CoA [mitochondria]. (No2), encoded by ECHS1.
- 4.90167e-08 prot_P30084 [extracellular] + pmet_HMR_3398 [mitochondria] -> 7 acetyl-CoA [mitochondria] + 5 FADH2 [mitochondria] + 6 H+ [mitochondria] + 6 NADH [mitochondria]. (No6), encoded by ECHS1.
- 4.90167e-08 prot_P30084 [extracellular] + pmet_HMR_3406 [mitochondria] -> 9 acetyl-CoA [mitochondria] + 7 FADH2 [mitochondria] + 8 H+ [mitochondria] + 8 NADH [mitochondria]. (No6), encoded by ECHS1.
- 4.90167e-08 prot_P30084 [extracellular] + pmet_HMR_3407 [mitochondria] -> 9 acetyl-CoA [mitochondria] + 7 FADH2 [mitochondria] + 8 H+ [mitochondria] + 8 NADH [mitochondria]. (No6), encoded by ECHS1.
- 4.90167e-08 prot_P30084 [extracellular] + pmet_HMR_3408 [mitochondria] -> 9 acetyl-CoA [mitochondria] + 7 FADH2 [mitochondria] + 8 H+ [mitochondria] + 8 NADH [mitochondria]. (No6), encoded by ECHS1.
- 4.90167e-08 prot_P30084 [extracellular] + pmet_HMR_3409 [mitochondria] -> 9 acetyl-CoA [mitochondria] + 6 FADH2 [mitochondria] + 8 H+ [mitochondria] + 8 NADH [mitochondria]. (No6), encoded by ECHS1.
- 4.90167e-08 prot_P30084 [extracellular] + pmet_HMR_3411 [mitochondria] -> 10 acetyl-CoA [mitochondria] + 8 FADH2 [mitochondria] + 9 H+ [mitochondria] + 9 NADH [mitochondria]. (No6), encoded by ECHS1.
- 4.90167e-08 prot_P30084 [extracellular] + pmet_HMR_3413 [mitochondria] -> 10 acetyl-CoA [mitochondria] + 7 FADH2 [mitochondria] + 9 H+ [mitochondria] + 9 NADH [mitochondria]. (No6), encoded by ECHS1.
- 4.90167e-08 prot_P30084 [extracellular] + pmet_HMR_3414 [mitochondria] -> 10 acetyl-CoA [mitochondria] + 6 FADH2 [mitochondria] + 9 H+ [mitochondria] + 9 NADH [mitochondria]. (No6), encoded by ECHS1.
- 4.90167e-08 prot_P30084 [extracellular] + pmet_HMR_3416 [mitochondria] -> 11 acetyl-CoA [mitochondria] + 9 FADH2 [mitochondria] + 10 H+ [mitochondria] + 10 NADH [mitochondria]. (No6), encoded by ECHS1.
- 4.90167e-08 prot_P30084 [extracellular] + pmet_HMR_3421 [mitochondria] -> 11 acetyl-CoA [mitochondria] + 6 FADH2 [mitochondria] + 10 H+ [mitochondria] + 10 NADH [mitochondria]. (No6), encoded by ECHS1.
- 4.90167e-08 prot_P30084 [extracellular] + pmet_HMR_3422 [mitochondria] -> 11 acetyl-CoA [mitochondria] + 5 FADH2 [mitochondria] + 10 H+ [mitochondria] + 10 NADH [mitochondria]. (No6), encoded by ECHS1.
- 4.90167e-08 prot_P30084 [extracellular] + pmet_HMR_3423 [mitochondria] -> 10 acetyl-CoA [mitochondria] + 7 FADH2 [mitochondria] + 9 H+ [mitochondria] + 9 NADH [mitochondria]. (No6), encoded by ECHS1.
- 4.90167e-08 prot_P30084 [extracellular] + pmet_HMR_3424 [mitochondria] -> 11 acetyl-CoA [mitochondria] + 8 FADH2 [mitochondria] + 10 H+ [mitochondria] + 10 NADH [mitochondria]. (No6), encoded by ECHS1.
- 4.90167e-08 prot_P30084 [extracellular] + pmet_HMR_3425 [mitochondria] -> 11 acetyl-CoA [mitochondria] + 7 FADH2 [mitochondria] + 10 H+ [mitochondria] + 10 NADH [mitochondria]. (No6), encoded by ECHS1.
- 4.90167e-08 prot_P30084 [extracellular] + pmet_HMR_3426 [mitochondria] -> 9 acetyl-CoA [mitochondria] + 5 FADH2 [mitochondria] + 8 H+ [mitochondria] + 8 NADH [mitochondria]. (No6), encoded by ECHS1.
- 4.90167e-08 prot_P30084 [extracellular] + pmet_HMR_9719 [mitochondria] -> 9 acetyl-CoA [mitochondria] + 4 FADH2 [mitochondria] + 8 H+ [mitochondria] + 8 NADH [mitochondria]. (No6), encoded by ECHS1.
- 4.90167e-08 prot_P30084 [extracellular] + pmet_HMR_3427 [mitochondria] -> 10 acetyl-CoA [mitochondria] + 5 FADH2 [mitochondria] + 9 H+ [mitochondria] + 9 NADH [mitochondria]. (No6), encoded by ECHS1.
- 4.90167e-08 prot_P30084 [extracellular] + pmet_HMR_3428 [mitochondria] -> 10 acetyl-CoA [mitochondria] + 4 FADH2 [mitochondria] + 9 H+ [mitochondria] + 9 NADH [mitochondria]. (No6), encoded by ECHS1.
- 4.90167e-08 prot_P30084 [extracellular] + pmet_HMR_3429 [mitochondria] -> 11 acetyl-CoA [mitochondria] + 5 FADH2 [mitochondria] + 10 H+ [mitochondria] + 10 NADH [mitochondria]. (No6), encoded by ECHS1.
- 4.90167e-08 prot_P30084 [extracellular] + pmet_HMR_3430 [mitochondria] -> 11 acetyl-CoA [mitochondria] + 4 FADH2 [mitochondria] + 10 H+ [mitochondria] + 10 NADH [mitochondria]. (No6), encoded by ECHS1.
- 4.90167e-08 prot_P30084 [extracellular] + pmet_HMR_3431 [mitochondria] -> 10 acetyl-CoA [mitochondria] + 6 FADH2 [mitochondria] + 9 H+ [mitochondria] + 9 NADH [mitochondria]. (No6), encoded by ECHS1.
- 4.90167e-08 prot_P30084 [extracellular] + pmet_HMR_3432 [mitochondria] -> 11 acetyl-CoA [mitochondria] + 7 FADH2 [mitochondria] + 10 H+ [mitochondria] + 10 NADH [mitochondria]. (No6), encoded by ECHS1.
- 4.90167e-08 prot_P30084 [extracellular] + pmet_HMR_3433 [mitochondria] -> 11 acetyl-CoA [mitochondria] + 6 FADH2 [mitochondria] + 10 H+ [mitochondria] + 10 NADH [mitochondria]. (No6), encoded by ECHS1.
- 4.90167e-08 prot_P30084 [extracellular] + pmet_HMR_3171 [mitochondria] -> 3-hydroxyheneicosanoyl-CoA [mitochondria]. (No2), encoded by ECHS1.
- 4.90167e-08 prot_P30084 [extracellular] + pmet_HMR_3175 [mitochondria] -> 3-hydroxynonadecanoyl-CoA [mitochondria]. (No2), encoded by ECHS1.
- 4.90167e-08 prot_P30084 [extracellular] + pmet_HMR_3179 [mitochondria] -> 3-hydroxyheptadecanoyl-CoA [mitochondria]. (No2), encoded by ECHS1.
- 4.90167e-08 prot_P30084 [extracellular] + pmet_HMR_3183 [mitochondria] -> 3-hydroxypentadecanoyl-CoA [mitochondria]. (No2), encoded by ECHS1.
- 4.90167e-08 prot_P30084 [extracellular] + pmet_HMR_3187 [mitochondria] -> 3-hydroxytridecanoyl-CoA [mitochondria]. (No2), encoded by ECHS1.
- 4.90167e-08 prot_P30084 [extracellular] + pmet_HMR_3191 [mitochondria] -> 3-hydroxyundecanoyl-CoA [mitochondria]. (No2), encoded by ECHS1.
- 4.90167e-08 prot_P30084 [extracellular] + pmet_HMR_3195 [mitochondria] -> 3-hydroxynonanoyl-CoA [mitochondria]. (No2), encoded by ECHS1.
- 4.90167e-08 prot_P30084 [extracellular] + pmet_HMR_3199 [mitochondria] -> 3-hydroxyheptanoyl-CoA [mitochondria]. (No2), encoded by ECHS1.
- 4.90167e-08 prot_P30084 [extracellular] + pmet_HMR_3203 [mitochondria] -> 3-hydroxypentanoyl-CoA [mitochondria]. (No2), encoded by ECHS1.
- 4.90167e-08 prot_P30084 [extracellular] + pmet_HMR_3241 [mitochondria] -> 3(S)-hydroxy-13-cis-eicosenoyl-CoA [mitochondria]. (No2), encoded by ECHS1.
- 4.90167e-08 prot_P30084 [extracellular] + pmet_HMR_3245 [mitochondria] -> (S)-3-hydroxy-11-cis-octadecenoyl-CoA [mitochondria]. (No2), encoded by ECHS1.
- 4.90167e-08 prot_P30084 [extracellular] + pmet_HMR_3252 [mitochondria] -> (S)-3-hydroxypalmitoleoyl-CoA [mitochondria]. (No2), encoded by ECHS1.
- -> prot_P30085 in the extracellular. prot_P30085_exchange, encoded by CMPK1.
- -> prot_P30153 in the extracellular. prot_P30153_exchange, encoded by PPP2R1A.
- pmet_HMR_9578 [cytosol] + 2.86074e-07 prot_P30153 [extracellular] -> [protein] [cytosol] + Pi [cytosol]. (No14), encoded by PPP2R1A.
- -> prot_P30154 in the extracellular. prot_P30154_exchange, encoded by PPP2R1B.
- pmet_HMR_9578 [cytosol] + 2.86074e-07 prot_P30154 [extracellular] -> [protein] [cytosol] + Pi [cytosol]. (No32), encoded by PPP2R1B.
- -> prot_P30291 in the extracellular. prot_P30291_exchange, encoded by WEE1.
- pmet_HMR_9577 [cytosol] + 5.05051e-06 prot_P30291 [extracellular] -> ADP [cytosol] + phosphoprotein [cytosol]. (No222), encoded by WEE1.
- -> prot_P30304 in the extracellular. prot_P30304_exchange, encoded by CDC25A.
- pmet_HMR_7618 [cytosol] + 1.07666e-06 prot_P30304 [extracellular] -> L-tyrosine [cytosol] + Pi [cytosol]. (No46), encoded by CDC25A.
- -> prot_P30305 in the extracellular. prot_P30305_exchange, encoded by CDC25B.
- pmet_HMR_7618 [cytosol] + 1.07666e-06 prot_P30305 [extracellular] -> L-tyrosine [cytosol] + Pi [cytosol]. (No14), encoded by CDC25B.
- -> prot_P30307 in the extracellular. prot_P30307_exchange, encoded by CDC25C.
- pmet_HMR_7618 [cytosol] + 1.07666e-06 prot_P30307 [extracellular] -> L-tyrosine [cytosol] + Pi [cytosol]. (No43), encoded by CDC25C.
- -> prot_P30520 in the extracellular. prot_P30520_exchange, encoded by ADSS2.
- pmet_HMR_4042 [cytosol] + 5.05051e-05 prot_P30520 [extracellular] -> adenylosuccinate [cytosol] + GDP [cytosol] + Pi [cytosol]. (No1), encoded by ADSS2.
- -> prot_P30566 in the extracellular. prot_P30566_exchange, encoded by ADSL.
- pmet_HMR_4412 [cytosol] + 9.57854e-05 prot_P30566 [extracellular] -> adenylosuccinate [cytosol]. (No2), encoded by ADSL.
- 9.57854e-05 prot_P30566 [extracellular] + pmet_HMR_4812 [cytosol] -> SAICAR [cytosol]. (No2), encoded by ADSL.
- 0.000159642 prot_P30566 [extracellular] + pmet_HMR_4412_REV [cytosol] -> AMP [cytosol] + fumarate [cytosol]. (reversible) (No2), encoded by ADSL.
- 3.11003e-06 prot_P30566 [extracellular] + pmet_HMR_4812_REV [cytosol] -> AICAR [cytosol] + fumarate [cytosol]. (reversible) (No2), encoded by ADSL.
- -> prot_P30793 in the extracellular. prot_P30793_exchange, encoded by GCH1.
- -> prot_P30837 in the extracellular. prot_P30837_exchange, encoded by ALDH1B1.
- pmet_HMR_8357 [mitochondria] + 1.41004e-05 prot_P30837 [extracellular] -> acetate [mitochondria] + H+ [mitochondria] + NADH [mitochondria]. (No2), encoded by ALDH1B1.
- 7.93651e-05 prot_P30837 [extracellular] + pmet_HMR_8504 [cytosol] -> D-lactate [cytosol] + H+ [cytosol] + NADH [cytosol]. (No2), encoded by ALDH1B1.
- 7.93651e-05 prot_P30837 [extracellular] + pmet_HMR_8506 [mitochondria] -> H+ [mitochondria] + L-lactate [mitochondria] + NADH [mitochondria]. (No2), encoded by ALDH1B1.
- 7.48727e-05 prot_P30837 [extracellular] + pmet_HMR_4079 [cytosol] -> beta-alanine [cytosol] + H+ [cytosol] + NADPH [cytosol]. (No2), encoded by ALDH1B1.
- 7.93651e-05 prot_P30837 [extracellular] + pmet_HMR_7993 [cytosol] -> beta-alanine [cytosol] + H+ [cytosol] + NADH [cytosol]. (No2), encoded by ALDH1B1.
- 7.93651e-05 prot_P30837 [extracellular] + pmet_HMR_3759 [mitochondria] -> H+ [mitochondria] + methylmalonate [mitochondria] + NADH [mitochondria]. (No2), encoded by ALDH1B1.
- 1.15741e-06 prot_P30837 [extracellular] + pmet_HMR_1132 [cytosol] -> 20-oxo-LTB4 [cytosol] + H2O [cytosol] + NAD+ [cytosol]. (No2), encoded by ALDH1B1.
- 1.15741e-06 prot_P30837 [extracellular] + pmet_HMR_1133 [mitochondria] -> 20-oxo-LTB4 [mitochondria] + H2O [mitochondria] + NAD+ [mitochondria]. (No2), encoded by ALDH1B1.
- 1.15741e-06 prot_P30837 [extracellular] + pmet_HMR_1134 [endoplasmic reticulum] -> 20-oxo-LTB4 [endoplasmic reticulum] + H2O [endoplasmic reticulum] + NAD+ [endoplasmic reticulum]. (No2), encoded by ALDH1B1.
- 7.93651e-05 prot_P30837 [extracellular] + pmet_HMR_1132_REV [cytosol] -> 20-COOH-LTB4 [cytosol] + H+ [cytosol] + NADH [cytosol]. (reversible) (No2), encoded by ALDH1B1.
- 7.93651e-05 prot_P30837 [extracellular] + pmet_HMR_1133_REV [mitochondria] -> 20-COOH-LTB4 [mitochondria] + H+ [mitochondria] + NADH [mitochondria]. (reversible) (No2), encoded by ALDH1B1.
- 7.93651e-05 prot_P30837 [extracellular] + pmet_HMR_1134_REV [endoplasmic reticulum] -> 20-COOH-LTB4 [endoplasmic reticulum] + H+ [endoplasmic reticulum] + NADH [endoplasmic reticulum]. (reversible) (No2), encoded by ALDH1B1.
- -> prot_P30876 in the extracellular. prot_P30876_exchange, encoded by POLR2B.
- pmet_HMR_7161 [cytosol] + 9.27644e-07 prot_P30876 [extracellular] -> PPi [cytosol] + RNA [cytosol]. (No4), encoded by POLR2B.
- -> prot_P31040 in the extracellular. prot_P31040_exchange, encoded by SDHA.
- pmet_HMR_4652 [mitochondria] + 3.48967e-06 prot_P31040 [extracellular] -> succinate [mitochondria] + ubiquinone [mitochondria]. (No1), encoded by SDHA.
- 3.48967e-06 prot_P31040 [extracellular] + pmet_HMR_8743 [mitochondria] -> FAD [mitochondria] + succinate [mitochondria]. (No1), encoded by SDHA.
- 1.66334e-06 prot_P31040 [extracellular] + pmet_HMR_4652_REV [mitochondria] -> fumarate [mitochondria] + ubiquinol [mitochondria]. (reversible) (No1), encoded by SDHA.
- 1.66334e-06 prot_P31040 [extracellular] + pmet_HMR_8743_REV [mitochondria] -> FADH2 [mitochondria] + fumarate [mitochondria]. (reversible) (No1), encoded by SDHA.
- -> prot_P31152 in the extracellular. prot_P31152_exchange, encoded by MAPK4.
- pmet_HMR_9577 [cytosol] + 0.000283447 prot_P31152 [extracellular] -> ADP [cytosol] + phosphoprotein [cytosol]. (No169), encoded by MAPK4.
- -> prot_P31153 in the extracellular. prot_P31153_exchange, encoded by MAT2A.
- pmet_HMR_3875 [cytosol] + 3.14584 prot_P31153 [extracellular] -> Pi [cytosol] + PPi [cytosol] + SAM [cytosol]. (No2), encoded by MAT2A.
- -> prot_P31321 in the extracellular. prot_P31321_exchange, encoded by PRKAR1B.
- pmet_HMR_9577 [cytosol] + 2.13675e-06 prot_P31321 [extracellular] -> ADP [cytosol] + phosphoprotein [cytosol]. (No269), encoded by PRKAR1B.
- -> prot_P31323 in the extracellular. prot_P31323_exchange, encoded by PRKAR2B.
- pmet_HMR_9577 [cytosol] + 2.13675e-06 prot_P31323 [extracellular] -> ADP [cytosol] + phosphoprotein [cytosol]. (No2), encoded by PRKAR2B.
- -> prot_P31350 in the extracellular. prot_P31350_exchange, encoded by RRM2.
- pmet_HMR_4611 [cytosol] + 0.000957854 prot_P31350 [extracellular] -> dATP [cytosol] + H2O [cytosol] + oxidized thioredoxin [cytosol]. (No4), encoded by RRM2.
- 0.000957854 prot_P31350 [extracellular] + pmet_HMR_4612 [cytosol] -> dADP [cytosol] + H2O [cytosol] + oxidized thioredoxin [cytosol]. (No4), encoded by RRM2.
- 0.000957854 prot_P31350 [extracellular] + pmet_HMR_4614 [cytosol] -> dGTP [cytosol] + H2O [cytosol] + oxidized thioredoxin [cytosol]. (No4), encoded by RRM2.
- 0.000957854 prot_P31350 [extracellular] + pmet_HMR_4615 [cytosol] -> dGDP [cytosol] + H2O [cytosol] + oxidized thioredoxin [cytosol]. (No4), encoded by RRM2.
- 0.000957854 prot_P31350 [extracellular] + pmet_HMR_4617 [cytosol] -> dCTP [cytosol] + H2O [cytosol] + oxidized thioredoxin [cytosol]. (No4), encoded by RRM2.
- 0.000957854 prot_P31350 [extracellular] + pmet_HMR_4618 [cytosol] -> dUTP [cytosol] + H2O [cytosol] + oxidized thioredoxin [cytosol]. (No4), encoded by RRM2.
- 0.000957854 prot_P31350 [extracellular] + pmet_HMR_4619 [cytosol] -> dCDP [cytosol] + H2O [cytosol] + oxidized thioredoxin [cytosol]. (No4), encoded by RRM2.
- 0.000957854 prot_P31350 [extracellular] + pmet_HMR_4621 [cytosol] -> dUDP [cytosol] + H2O [cytosol] + oxidized thioredoxin [cytosol]. (No4), encoded by RRM2.
- -> prot_P31749 in the extracellular. prot_P31749_exchange, encoded by AKT1.
- pmet_HMR_9577 [cytosol] + 1.73611 prot_P31749 [extracellular] -> ADP [cytosol] + phosphoprotein [cytosol]. (No170), encoded by AKT1.
- -> prot_P31751 in the extracellular. prot_P31751_exchange, encoded by AKT2.
- pmet_HMR_9577 [cytosol] + 1.73611 prot_P31751 [extracellular] -> ADP [cytosol] + phosphoprotein [cytosol]. (No80), encoded by AKT2.
- -> prot_P31930 in the extracellular. prot_P31930_exchange, encoded by UQCRC1.
- pmet_HMR_6918 [mitochondria] + 1.98413e-06 prot_P31930 [extracellular] -> 2 ferrocytochrome C [mitochondria] + 4 H+ [cytosol] + ubiquinone [mitochondria]. (No1), encoded by UQCRC1.
- -> prot_P31937 in the extracellular. prot_P31937_exchange, encoded by HIBADH.
- pmet_HMR_3757 [mitochondria] + 1.83959e-05 prot_P31937 [extracellular] -> 2-methyl-3-oxopropanoate [mitochondria] + H+ [mitochondria] + NADH [mitochondria]. (No2), encoded by HIBADH.
- -> prot_P31939 in the extracellular. prot_P31939_exchange, encoded by ATIC.
- -> prot_P32004 in the extracellular. prot_P32004_exchange, encoded by L1CAM.
- pmet_HMR_1659 [cytosol] + 1.07666e-06 prot_P32004 [extracellular] -> ADP [cytosol] + choloyl-CoA [peroxisome] + Pi [cytosol]. (No9), encoded by L1CAM.
- 1.07666e-06 prot_P32004 [extracellular] + pmet_HMR_3008 [cytosol] -> ADP [cytosol] + Pi [cytosol] + propanoyl-CoA [peroxisome]. (No9), encoded by L1CAM.
- 1.07666e-06 prot_P32004 [extracellular] + pmet_HMR_3011 [cytosol] -> ADP [cytosol] + palmitoyl-CoA [peroxisome] + Pi [cytosol]. (No9), encoded by L1CAM.
- 1.07666e-06 prot_P32004 [extracellular] + pmet_HMR_3013 [cytosol] -> ADP [cytosol] + linoleoyl-CoA [peroxisome] + Pi [cytosol]. (No9), encoded by L1CAM.
- 1.07666e-06 prot_P32004 [extracellular] + pmet_HMR_3014 [cytosol] -> ADP [cytosol] + arachidonyl-CoA [peroxisome] + Pi [cytosol]. (No9), encoded by L1CAM.
- 1.07666e-06 prot_P32004 [extracellular] + pmet_HMR_3017 [cytosol] -> (13Z)-eicosenoyl-CoA [peroxisome] + ADP [cytosol] + Pi [cytosol]. (No9), encoded by L1CAM.
- -> prot_P32019 in the extracellular. prot_P32019_exchange, encoded by INPP5B.
- pmet_HMR_6552 [cytosol] + 0.000128156 prot_P32019 [extracellular] -> 1-phosphatidyl-1D-myo-inositol-4-phosphate [cytosol] + Pi [cytosol]. (No5), encoded by INPP5B.
- -> prot_P32119 in the extracellular. prot_P32119_exchange, encoded by PRDX2.
- pmet_HMR_4116 [cytosol] + 2.90259e-07 prot_P32119 [extracellular] -> GSSG [cytosol] + 2 H2O [cytosol]. (No7), encoded by PRDX2.
- 2.90259e-07 prot_P32119 + pmet_HMR_4120 -> GSSG + 2 H2O in the extracellular. (No7), encoded by PRDX2.
- 2.90259e-07 prot_P32119 [extracellular] + pmet_HMR_4121 [mitochondria] -> GSSG [mitochondria] + 2 H2O [mitochondria]. (No7), encoded by PRDX2.
- -> prot_P32189 in the extracellular. prot_P32189_exchange, encoded by GK.
- pmet_HMR_0448 [mitochondria] + 1.66334e-07 prot_P32189 [extracellular] -> ADP [mitochondria] + sn-glycerol-3-phosphate [mitochondria]. (No2), encoded by GK.
- 1.66334e-07 prot_P32189 [extracellular] + pmet_HMR_0450 [cytosol] -> ADP [cytosol] + sn-glycerol-3-phosphate [cytosol]. (No2), encoded by GK.
- -> prot_P32321 in the extracellular. prot_P32321_exchange, encoded by DCTD.
- -> prot_P32322 in the extracellular. prot_P32322_exchange, encoded by PYCR1.
- pmet_HMR_3833 [cytosol] + 3.75375e-06 prot_P32322 [extracellular] -> NADP+ [cytosol] + proline [cytosol]. (No3), encoded by PYCR1.
- 1.27421e-06 prot_P32322 [extracellular] + pmet_HMR_3835 [cytosol] -> NAD+ [cytosol] + proline [cytosol]. (No3), encoded by PYCR1.
- 1.27421e-06 prot_P32322 [extracellular] + pmet_HMR_3837 [mitochondria] -> NAD+ [mitochondria] + proline [mitochondria]. (No3), encoded by PYCR1.
- 1.27421e-06 prot_P32322 [extracellular] + pmet_HMR_4779 [mitochondria] -> H+ [mitochondria] + L-1-pyrroline-3-hydroxy-5-carboxylate [mitochondria] + NADH [mitochondria]. (No3), encoded by PYCR1.
- 5.05051e-06 prot_P32322 [extracellular] + pmet_HMR_4781 [mitochondria] -> H+ [mitochondria] + L-1-pyrroline-3-hydroxy-5-carboxylate [mitochondria] + NADPH [mitochondria]. (No3), encoded by PYCR1.
- 3.75375e-06 prot_P32322 [extracellular] + pmet_HMR_8609 [mitochondria] -> NADP+ [mitochondria] + proline [mitochondria]. (No3), encoded by PYCR1.
- -> prot_P32754 in the extracellular. prot_P32754_exchange, encoded by HPD.
- -> prot_P32929 in the extracellular. prot_P32929_exchange, encoded by CTH.
- -> prot_P33121 in the extracellular. prot_P33121_exchange, encoded by ACSL1.
- pmet_HMR_0188 [cytosol] + 0.000231481 prot_P33121 [extracellular] -> ATP [cytosol] + CoA [cytosol] + lauric acid [cytosol]. (No3), encoded by ACSL1.
- 0.000231481 prot_P33121 [extracellular] + pmet_HMR_0192 [cytosol] -> ATP [cytosol] + CoA [cytosol] + tridecylic acid [cytosol]. (No3), encoded by ACSL1.
- 0.000231481 prot_P33121 [extracellular] + pmet_HMR_0196 [cytosol] -> ATP [cytosol] + CoA [cytosol] + myristic acid [cytosol]. (No3), encoded by ACSL1.
- 0.00957854 prot_P33121 [extracellular] + pmet_HMR_0200 [cytosol] -> (9E)-tetradecenoyl-CoA [cytosol] + AMP [cytosol] + PPi [cytosol]. (No3), encoded by ACSL1.
- 0.00957854 prot_P33121 [extracellular] + pmet_HMR_0204 [cytosol] -> (7Z)-tetradecenoyl-CoA [cytosol] + AMP [cytosol] + PPi [cytosol]. (No3), encoded by ACSL1.
- 0.000231481 prot_P33121 [extracellular] + pmet_HMR_0209 [cytosol] -> ATP [cytosol] + CoA [cytosol] + physeteric acid [cytosol]. (No3), encoded by ACSL1.
- 0.000231481 prot_P33121 [extracellular] + pmet_HMR_0213 [cytosol] -> ATP [cytosol] + CoA [cytosol] + pentadecylic acid [cytosol]. (No3), encoded by ACSL1.
- 0.000231481 prot_P33121 [extracellular] + pmet_HMR_0217 [cytosol] -> ATP [cytosol] + CoA [cytosol] + palmitate [cytosol]. (No3), encoded by ACSL1.
- 0.000231481 prot_P33121 [extracellular] + pmet_HMR_0226 [cytosol] -> ATP [cytosol] + CoA [cytosol] + palmitolate [cytosol]. (No3), encoded by ACSL1.
- 0.000231481 prot_P33121 [extracellular] + pmet_HMR_0233 [cytosol] -> 7-palmitoleic acid [cytosol] + ATP [cytosol] + CoA [cytosol]. (No3), encoded by ACSL1.
- 0.000231481 prot_P33121 [extracellular] + pmet_HMR_0237 [cytosol] -> ATP [cytosol] + CoA [cytosol] + margaric acid [cytosol]. (No3), encoded by ACSL1.
- 0.00957854 prot_P33121 [extracellular] + pmet_HMR_0241 [cytosol] -> (10Z)-heptadecenoyl-CoA [cytosol] + AMP [cytosol] + PPi [cytosol]. (No3), encoded by ACSL1.
- 0.000231481 prot_P33121 [extracellular] + pmet_HMR_0245 [cytosol] -> 9-heptadecylenic acid [cytosol] + ATP [cytosol] + CoA [cytosol]. (No3), encoded by ACSL1.
- 0.000231481 prot_P33121 [extracellular] + pmet_HMR_0249 [cytosol] -> ATP [cytosol] + CoA [cytosol] + stearate [cytosol]. (No4), encoded by ACSL1.
- 0.00957854 prot_P33121 [extracellular] + pmet_HMR_0255 [cytosol] -> (13Z)-octadecenoyl-CoA [cytosol] + AMP [cytosol] + PPi [cytosol]. (No3), encoded by ACSL1.
- 0.000231481 prot_P33121 [extracellular] + pmet_HMR_0259 [cytosol] -> ATP [cytosol] + cis-vaccenic acid [cytosol] + CoA [cytosol]. (No3), encoded by ACSL1.
- 0.00957854 prot_P33121 [extracellular] + pmet_HMR_0263 [cytosol] -> AMP [cytosol] + oleoyl-CoA [cytosol] + PPi [cytosol]. (No3), encoded by ACSL1.
- 0.000231481 prot_P33121 [extracellular] + pmet_HMR_0267 [cytosol] -> ATP [cytosol] + CoA [cytosol] + elaidate [cytosol]. (No3), encoded by ACSL1.
- 0.000231481 prot_P33121 [extracellular] + pmet_HMR_0271 [cytosol] -> (7Z)-octadecenoic acid [cytosol] + ATP [cytosol] + CoA [cytosol]. (No3), encoded by ACSL1.
- 0.00957854 prot_P33121 [extracellular] + pmet_HMR_0275 [cytosol] -> (6Z,9Z)-octadecadienoyl-CoA [cytosol] + AMP [cytosol] + PPi [cytosol]. (No3), encoded by ACSL1.
- 0.000231481 prot_P33121 [extracellular] + pmet_HMR_0279 [cytosol] -> ATP [cytosol] + CoA [cytosol] + nonadecylic acid [cytosol]. (No3), encoded by ACSL1.
- 0.000231481 prot_P33121 [extracellular] + pmet_HMR_0283 [cytosol] -> ATP [cytosol] + CoA [cytosol] + eicosanoate [cytosol]. (No3), encoded by ACSL1.
- 0.00957854 prot_P33121 [extracellular] + pmet_HMR_0289 [cytosol] -> (13Z)-eicosenoyl-CoA [cytosol] + AMP [cytosol] + PPi [cytosol]. (No3), encoded by ACSL1.
- 0.000231481 prot_P33121 [extracellular] + pmet_HMR_0293 [cytosol] -> ATP [cytosol] + cis-gondoic acid [cytosol] + CoA [cytosol]. (No3), encoded by ACSL1.
- 0.00957854 prot_P33121 [extracellular] + pmet_HMR_0297 [cytosol] -> 9-eicosenoyl-CoA [cytosol] + AMP [cytosol] + PPi [cytosol]. (No3), encoded by ACSL1.
- 0.000231481 prot_P33121 [extracellular] + pmet_HMR_0301 [cytosol] -> 8,11-eicosadienoic acid [cytosol] + ATP [cytosol] + CoA [cytosol]. (No3), encoded by ACSL1.
- 0.000231481 prot_P33121 [extracellular] + pmet_HMR_0305 [cytosol] -> ATP [cytosol] + CoA [cytosol] + mead acid [cytosol]. (No3), encoded by ACSL1.
- 0.000231481 prot_P33121 [extracellular] + pmet_HMR_0309 [cytosol] -> ATP [cytosol] + CoA [cytosol] + henicosanoic acid [cytosol]. (No3), encoded by ACSL1.
- 0.000231481 prot_P33121 [extracellular] + pmet_HMR_0313 [cytosol] -> ATP [cytosol] + behenic acid [cytosol] + CoA [cytosol]. (No3), encoded by ACSL1.
- 0.000231481 prot_P33121 [extracellular] + pmet_HMR_0319 [cytosol] -> ATP [cytosol] + cis-erucic acid [cytosol] + CoA [cytosol]. (No3), encoded by ACSL1.
- 0.000231481 prot_P33121 [extracellular] + pmet_HMR_0323 [cytosol] -> ATP [cytosol] + cis-cetoleic acid [cytosol] + CoA [cytosol]. (No3), encoded by ACSL1.
- 0.000231481 prot_P33121 [extracellular] + pmet_HMR_0327 [cytosol] -> ATP [cytosol] + CoA [cytosol] + tricosanoic acid [cytosol]. (No3), encoded by ACSL1.
- 0.000231481 prot_P33121 [extracellular] + pmet_HMR_0331 [cytosol] -> ATP [cytosol] + CoA [cytosol] + lignocerate [cytosol]. (No3), encoded by ACSL1.
- 0.000231481 prot_P33121 [extracellular] + pmet_HMR_0337 [cytosol] -> ATP [cytosol] + CoA [cytosol] + nervonic acid [cytosol]. (No3), encoded by ACSL1.
- 0.000231481 prot_P33121 [extracellular] + pmet_HMR_0341 [cytosol] -> ATP [cytosol] + cerotic acid [cytosol] + CoA [cytosol]. (No3), encoded by ACSL1.
- 0.000231481 prot_P33121 [extracellular] + pmet_HMR_0345 [cytosol] -> ATP [cytosol] + CoA [cytosol] + ximenic acid [cytosol]. (No3), encoded by ACSL1.
- 0.000231481 prot_P33121 [extracellular] + pmet_HMR_0349 [cytosol] -> ATP [cytosol] + CoA [cytosol] + linolenate [cytosol]. (No3), encoded by ACSL1.
- 0.000231481 prot_P33121 [extracellular] + pmet_HMR_0353 [cytosol] -> ATP [cytosol] + CoA [cytosol] + stearidonic acid [cytosol]. (No3), encoded by ACSL1.
- 0.000231481 prot_P33121 [extracellular] + pmet_HMR_0357 [cytosol] -> ATP [cytosol] + CoA [cytosol] + omega-3-arachidonic acid [cytosol]. (No3), encoded by ACSL1.
- 0.000231481 prot_P33121 [extracellular] + pmet_HMR_0361 [cytosol] -> ATP [cytosol] + CoA [cytosol] + EPA [cytosol]. (No3), encoded by ACSL1.
- 0.000231481 prot_P33121 [extracellular] + pmet_HMR_0365 [cytosol] -> ATP [cytosol] + CoA [cytosol] + DPA [cytosol]. (No3), encoded by ACSL1.
- 0.00957854 prot_P33121 [extracellular] + pmet_HMR_0369 [cytosol] -> (9Z,12Z,15Z,18Z,21Z)-tetracosapentaenoyl-CoA [cytosol] + AMP [cytosol] + PPi [cytosol]. (No3), encoded by ACSL1.
- 0.00957854 prot_P33121 [extracellular] + pmet_HMR_0373 [cytosol] -> (6Z,9Z,12Z,15Z,18Z,21Z)-tetracosahexaenoyl-CoA [cytosol] + AMP [cytosol] + PPi [cytosol]. (No3), encoded by ACSL1.
- 0.000231481 prot_P33121 [extracellular] + pmet_HMR_0377 [cytosol] -> ATP [cytosol] + CoA [cytosol] + DHA [cytosol]. (No3), encoded by ACSL1.
- 0.00957854 prot_P33121 [extracellular] + pmet_HMR_0381 [cytosol] -> (11Z,14Z,17Z)-eicosatrienoyl-CoA [cytosol] + AMP [cytosol] + PPi [cytosol]. (No3), encoded by ACSL1.
- 0.00957854 prot_P33121 [extracellular] + pmet_HMR_0385 [cytosol] -> 13,16,19-docosatrienoyl-CoA [cytosol] + AMP [cytosol] + PPi [cytosol]. (No3), encoded by ACSL1.
- 0.00957854 prot_P33121 [extracellular] + pmet_HMR_0389 [cytosol] -> 10,13,16,19-docosatetraenoyl-CoA [cytosol] + AMP [cytosol] + PPi [cytosol]. (No3), encoded by ACSL1.
- 0.00957854 prot_P33121 [extracellular] + pmet_HMR_0393 [cytosol] -> 12,15,18,21-tetracosatetraenoyl-CoA [cytosol] + AMP [cytosol] + PPi [cytosol]. (No3), encoded by ACSL1.
- 0.000231481 prot_P33121 [extracellular] + pmet_HMR_0397 [cytosol] -> ATP [cytosol] + CoA [cytosol] + linoleate [cytosol]. (No3), encoded by ACSL1.
- 0.000231481 prot_P33121 [extracellular] + pmet_HMR_0401 [cytosol] -> ATP [cytosol] + CoA [cytosol] + gamma-linolenate [cytosol]. (No3), encoded by ACSL1.
- -> prot_P33316 in the extracellular. prot_P33316_exchange, encoded by DUT.
- pmet_HMR_4643 [mitochondria] + 3.0292e-05 prot_P33316 [extracellular] -> dUMP [mitochondria] + PPi [mitochondria]. (No2), encoded by DUT.
- -> prot_P33897 in the extracellular. prot_P33897_exchange, encoded by ABCD1.
- pmet_HMR_1659 [cytosol] + 1.07666e-06 prot_P33897 [extracellular] -> ADP [cytosol] + choloyl-CoA [peroxisome] + Pi [cytosol]. (No3), encoded by ABCD1.
- 1.07666e-06 prot_P33897 [extracellular] + pmet_HMR_3008 [cytosol] -> ADP [cytosol] + Pi [cytosol] + propanoyl-CoA [peroxisome]. (No3), encoded by ABCD1.